# Cardiolipin Biosynthesis CL(i-13:0/i-20:0/i-15:0/18:2(9Z,11Z)) (SMP0059666, PW060605)

Organism: Homo sapiens
Category: Disease

## Summary
Cardiolipin (CL) is an important component of the inner mitochondrial membrane where it constitutes about 20% of the total lipid composition. It is essential for the optimal function of numerous enzymes that are involved in mitochondrial energy metabolism. (Wikipedia) Cardiolipin biosynthesis occurs mainly in the mitochondria, but there also exists an alternative synthesis route for CDP-diacylglycerol that takes place in the endoplasmic reticulum. This second route may supplement this pathway. All membrane-localized enzymes are coloured dark green in the image. First, dihydroxyacetone phosphate (or glycerone phosphate) from glycolysis is used by the cytosolic enzyme glycerol-3-phosphate dehydrogenase [NAD(+)] to synthesize sn-glycerol 3-phosphate. Second, the mitochondrial outer membrane enzyme glycerol-3-phosphate acyltransferase esterifies an acyl-group to the sn-1 position of sn-glycerol 3-phosphate to form 1-acyl-sn-glycerol 3-phosphate (lysophosphatidic acid or LPA). Third, the enzyme 1-acyl-sn-glycerol-3-phosphate acyltransferase converts LPA into phosphatidic acid (PA or 1,2-diacyl-sn-glycerol 3-phosphate) by esterifying an acyl-group to the sn-2 position of the glycerol backbone. PA is then transferred to the inner mitochondrial membrane to continue cardiolipin synthesis. Fourth, magnesium-dependent phosphatidate cytidylyltransferase catalyzes the conversion of PA into CDP-diacylglycerol. Fifth, CDP-diacylglycerol--glycerol-3-phosphate 3-phosphatidyltransferase synthesizes phosphatidylglycerophosphate (PGP). Sixth, phosphatidylglycerophosphatase and protein-tyrosine phosphatase dephosphorylates PGP to form phosphatidylglycerol (PG). Last, cardiolipin synthase catalyzes the synthesis of cardiolipin by transferring a phosphatidyl group from a second CDP-diacylglycerol to PG. It requires a divalent metal cation cofactor. Newly synthesized cardiolipins undergo remodeling, a process carried out by the enzyme tafazzin. A mutated tafazzin gene disrupts this post-synthetic remodeling and causes Barth syndrome (BTHS), an X-linked human disease (PMID: 16973164). BTHS patients seem to lack acyl specificity and consequently, many potential cardiolipin species can exist (PMID: 16226238).

## Proteins
Phosphatidate cytidylyltransferase 2 (CDS2, O95674); Cardiolipin synthase (CRLS1, Q9UJA2); CDP-diacylglycerol--glycerol-3-phosphate 3-phosphatidyltransferase, mitochondrial (PGS1, Q32NB8); Glycerol-3-phosphate acyltransferase 1, mitochondrial (GPAM, Q9HCL2); Glycerol-3-phosphate dehydrogenase [NAD(+)], cytoplasmic (GPD1, P21695); Phosphatidylglycerophosphatase and protein-tyrosine phosphatase 1 (PTPMT1, Q8WUK0); 1-acyl-sn-glycerol-3-phosphate acyltransferase epsilon (AGPAT5, Q9NUQ2)

## Metabolites
CDP-DG(i-13:0/i-20:0); CDP-DG(i-15:0/18:2(9Z,11Z)); CL(i-13:0/i-20:0/i-15:0/18:2(9Z,11Z)); Coenzyme A; Cytidine monophosphate; Cytidine triphosphate; Dihydroxyacetone phosphate; Glycerol 3-phosphate; Hydrogen Ion; Isoeicosanoyl-CoA; Isotridecanoyl-CoA; LPA(i-13:0/0:0); NAD; NADH; PA(i-13:0/i-20:0); PG(i-13:0/i-20:0); PGP(i-13:0/i-20:0); Phosphate; Pyrophosphate; Water

## Reactions
1. NADH + Dihydroxyacetone phosphate + Hydrogen Ion => NAD + Glycerol 3-phosphate; catalyst: Glycerol-3-phosphate dehydrogenase [NAD(+)], cytoplasmic (GPD1)
2. Isotridecanoyl-CoA + Glycerol 3-phosphate => Coenzyme A + LPA(i-13:0/0:0); catalyst: Glycerol-3-phosphate acyltransferase 1, mitochondrial (GPAM)
3. LPA(i-13:0/0:0) + Isoeicosanoyl-CoA => Coenzyme A + PA(i-13:0/i-20:0); catalyst: 1-acyl-sn-glycerol-3-phosphate acyltransferase epsilon (AGPAT5)
4. Cytidine triphosphate + PA(i-13:0/i-20:0) => CDP-DG(i-13:0/i-20:0) + Pyrophosphate; catalyst: Phosphatidate cytidylyltransferase 2 (CDS2); EC 2.7.7.41
5. CDP-DG(i-13:0/i-20:0) + Glycerol 3-phosphate => Cytidine monophosphate + PGP(i-13:0/i-20:0); catalyst: CDP-diacylglycerol--glycerol-3-phosphate 3-phosphatidyltransferase, mitochondrial (PGS1); EC 2.7.8.5
6. Water + PGP(i-13:0/i-20:0) => PG(i-13:0/i-20:0) + Phosphate; catalyst: Phosphatidylglycerophosphatase and protein-tyrosine phosphatase 1 (PTPMT1)
7. CDP-DG(i-15:0/18:2(9Z,11Z)) + PG(i-13:0/i-20:0) => Cytidine monophosphate + CL(i-13:0/i-20:0/i-15:0/18:2(9Z,11Z)); catalyst: Cardiolipin synthase (CRLS1)

## Linked pathways
Glycolysis via Dihydroxyacetone phosphate

## References
PMID 16678169, PMID 21173190, PMID 22409430, PMID 18238778, PMID 16460752, PMID 24549054, PMID 7772607, PMID 14702039, PMID 17974005